gamma-linolenate biosynthesis II (animals) in an organism or community that the file does not name
Subsystem of MacPyrAA_SEED_model (natJimenez/eukaryo_methods), a genome-scale metabolic model of an organism or community that the file does not name. It holds 3 reactions and 7 genes.
The model file names no subsystems; reactions are grouped by the subsystem or pathway that their identifiers have in BiGG, VMH, KEGG or MetaCyc, so a group may be only a fragment of its pathway.

1. RXN-9673, EC 6.2.1.3
   ATP + CoA + Linoleate => PPi + AMP + Linoleoyl-CoA  (stroma_0)
   Genes: 9697880.fgenesh2_kg.28__2305__TRINITY_DN4802_c0_g1_i2 or 9700923.fgenesh2_kg.28__5348__TRINITY_DN2177_c0_g1_i1 or 9811096.estExt_fgenesh2_pm.C_330052 or 9812995.estExt_fgenesh2_pg.C_2_t10285 or 8871133.g12358.t1 or 9810170.estExt_fgenesh2_pm.C_260153 or 9686947.fgenesh2_kg.27__3119__TRINITY_DN61733_c0_g1_i29

2. RXN-9673, EC 6.2.1.3
   ATP + CoA + Linoleate => PPi + AMP + Linoleoyl-CoA  (endoplasmic_Reticulum_0)
   Genes: 9697880.fgenesh2_kg.28__2305__TRINITY_DN4802_c0_g1_i2 or 9700923.fgenesh2_kg.28__5348__TRINITY_DN2177_c0_g1_i1 or 9811096.estExt_fgenesh2_pm.C_330052 or 9812995.estExt_fgenesh2_pg.C_2_t10285 or 8871133.g12358.t1 or 9810170.estExt_fgenesh2_pm.C_260153 or 9686947.fgenesh2_kg.27__3119__TRINITY_DN61733_c0_g1_i29

3. RXN-9673, EC 6.2.1.3
   ATP + CoA + Linoleate => PPi + AMP + Linoleoyl-CoA  (peroxisome_0)
   Genes: 8871133.g12358.t1 or 9812995.estExt_fgenesh2_pg.C_2_t10285 or 9810170.estExt_fgenesh2_pm.C_260153 or 9686947.fgenesh2_kg.27__3119__TRINITY_DN61733_c0_g1_i29 or 9700923.fgenesh2_kg.28__5348__TRINITY_DN2177_c0_g1_i1 or 9697880.fgenesh2_kg.28__2305__TRINITY_DN4802_c0_g1_i2 or 9811096.estExt_fgenesh2_pm.C_330052